Cardiolipin Biosynthesis CL(11:0/i-13:0/19:0/i-21:0) (SMP0261667)

Organism: Mus musculus
Category: Metabolite Pathway / Metabolic

Summary:
Cardiolipin (CL) is an important component of the inner mitochondrial membrane where it constitutes about 20% of the total lipid composition. It is essential for the optimal function of numerous enzymes that are involved in mitochondrial energy metabolism (Wikipedia). Cardiolipin biosynthesis occurs mainly in the mitochondria, but there also exists an alternative synthesis route for CDP-diacylglycerol that takes place in the endoplasmic reticulum. This second route may supplement this pathway. All membrane-localized enzymes are coloured dark green in the image. First, dihydroxyacetone phosphate (or glycerone phosphate) from glycolysis is used by the cytosolic enzyme glycerol-3-phosphate dehydrogenase [NAD(+)] to synthesize sn-glycerol 3-phosphate. Second, the mitochondrial outer membrane enzyme glycerol-3-phosphate acyltransferase esterifies an acyl-group to the sn-1 position of sn-glycerol 3-phosphate to form 1-acyl-sn-glycerol 3-phosphate (lysophosphatidic acid or LPA). Third, the enzyme 1-acyl-sn-glycerol-3-phosphate acyltransferase converts LPA into phosphatidic acid (PA or 1,2-diacyl-sn-glycerol 3-phosphate) by esterifying an acyl-group to the sn-2 position of the glycerol backbone. PA is then transferred to the inner mitochondrial membrane to continue cardiolipin synthesis. Fourth, magnesium-dependent phosphatidate cytidylyltransferase catalyzes the conversion of PA into CDP-diacylglycerol. Fifth, CDP-diacylglycerol--glycerol-3-phosphate 3-phosphatidyltransferase synthesizes phosphatidylglycerophosphate (PGP). Sixth, phosphatidylglycerophosphatase and protein-tyrosine phosphatase dephosphorylates PGP to form phosphatidylglycerol (PG). Last, cardiolipin synthase catalyzes the synthesis of cardiolipin by transferring a phosphatidyl group from a second CDP-diacylglycerol to PG. It requires a divalent metal cation cofactor.

References:
PMID 3027100, PMID 3755721, PMID 3015943, PMID 1721057, PMID 16682971, PMID 16141072